# Cardiolipin Biosynthesis CL(i-14:0/i-15:0/a-13:0/i-16:0)[rac] (PW449796)

Organism: Homo sapiens
Category: Metabolic

## Summary
Cardiolipin (CL) is an important component of the inner mitochondrial membrane where it constitutes about 20% of the total lipid composition. It is essential for the optimal function of numerous enzymes that are involved in mitochondrial energy metabolism (Wikipedia). Cardiolipin biosynthesis occurs mainly in the mitochondria, but there also exists an alternative synthesis route for CDP-diacylglycerol that takes place in the endoplasmic reticulum. This second route may supplement this pathway. All membrane-localized enzymes are coloured dark green in the image. First, dihydroxyacetone phosphate (or glycerone phosphate) from glycolysis is used by the cytosolic enzyme glycerol-3-phosphate dehydrogenase [NAD(+)] to synthesize sn-glycerol 3-phosphate. Second, the mitochondrial outer membrane enzyme glycerol-3-phosphate acyltransferase esterifies an acyl-group to the sn-1 position of sn-glycerol 3-phosphate to form 1-acyl-sn-glycerol 3-phosphate (lysophosphatidic acid or LPA). Third, the enzyme 1-acyl-sn-glycerol-3-phosphate acyltransferase converts LPA into phosphatidic acid (PA or 1,2-diacyl-sn-glycerol 3-phosphate) by esterifying an acyl-group to the sn-2 position of the glycerol backbone. PA is then transferred to the inner mitochondrial membrane to continue cardiolipin synthesis. Fourth, magnesium-dependent phosphatidate cytidylyltransferase catalyzes the conversion of PA into CDP-diacylglycerol. Fifth, CDP-diacylglycerol--glycerol-3-phosphate 3-phosphatidyltransferase synthesizes phosphatidylglycerophosphate (PGP). Sixth, phosphatidylglycerophosphatase and protein-tyrosine phosphatase dephosphorylates PGP to form phosphatidylglycerol (PG). Last, cardiolipin synthase catalyzes the synthesis of cardiolipin by transferring a phosphatidyl group from a second CDP-diacylglycerol to PG. It requires a divalent metal cation cofactor.

## Reactions among these elements
1. Dihydroxyacetone phosphate + NADH => Glycerol 3-phosphate + NAD; catalysed by Glycerol-3-phosphate dehydrogenase [NAD(+)], cytoplasmic (GPD1)
2. Isotetradecanoyl-CoA + Glycerol 3-phosphate => Coenzyme A + LysoPA(i-14:0/0:0); catalysed by Glycerol-3-phosphate acyltransferase (GPAM)
3. LysoPA(i-14:0/0:0) + Isopentadecanoyl-CoA => PA(i-14:0/i-15:0) + Coenzyme A; catalysed by 1-Acyl-sn-glycerol-3-phosphate acyltransferase epsilon (AGPAT5)
4. Cytidine triphosphate + PA(i-14:0/i-15:0) => Pyrophosphate + CDP-DG(i-14:0/i-15:0); catalysed by Phosphatidate cytidylyltransferase 2 (CDS2)
5. CDP-DG(i-14:0/i-15:0) + Glycerol 3-phosphate => PGP(i-14:0/i-15:0) + Cytidine monophosphate; catalysed by CDP-diacylglycerol--glycerol-3-phosphate 3-phosphatidyltransferase, mitochondrial (PGS1)

## Proteins
Glycerol-3-phosphate dehydrogenase [NAD(+)], cytoplasmic (GPD1, P21695); 1-Acyl-sn-glycerol-3-phosphate acyltransferase epsilon (AGPAT5, Q9NUQ2); Phosphatidate cytidylyltransferase 2 (CDS2, O95674); CDP-diacylglycerol--glycerol-3-phosphate 3-phosphatidyltransferase, mitochondrial (PGS1, Q32NB8); Phosphatidylglycerophosphatase and protein-tyrosine phosphatase 1 (PTPMT1, Q8WUK0); Cardiolipin synthase (CRLS1, Q9UJA2); Glycerol-3-phosphate acyltransferase

## Genes in the diagram
GPAM

## Metabolites
CDP-DG(a-13:0/i-16:0); CDP-DG(i-14:0/i-15:0); Coenzyme A; Cytidine monophosphate; Cytidine triphosphate; Dihydroxyacetone phosphate; Glycerol 3-phosphate; Hydrogen Ion; Isopentadecanoyl-CoA; Isotetradecanoyl-CoA; LysoPA(i-14:0/0:0); NAD; NADH; PA(i-14:0/i-15:0); PG(16:0/16:0); PGP(i-14:0/i-15:0); Phosphate; Pyrophosphate; Water

## References
PMID 16678169, PMID 21173190, PMID 22409430, PMID 18238778, PMID 16460752